Burkholderia.gladioli_13_model (LanCong07/maize): Transport, Inner Membrane
Organism: Burkholderia gladioli
62 reactions and 8 genes.
The model file names no subsystems; reactions are grouped by the subsystem or pathway that their identifiers have in BiGG, VMH, KEGG or MetaCyc, so a group may be only a fragment of its pathway.

1. H+/Isovalerate symport (periplasm)
   3-Methylbutanoic acid [periplasm] + H+ [periplasm] → 3-Methylbutanoic acid [cytosol] + H+ [cytosol]
   Genes: bin2_fa_76

2. Na+/Isovalerate symport (periplasm)
   3-Methylbutanoic acid [periplasm] + Sodium [periplasm] → 3-Methylbutanoic acid [cytosol] + Sodium [cytosol]
   Genes: bin2_fa_76

3. Acetate reversible transport via proton symport (periplasm)
   Acetate [periplasm] + H+ [periplasm] → Acetate [cytosol] + H+ [cytosol]
   Genes: bin2_fa_76

4. Na+/Acetate symport (periplasm)
   Acetate [periplasm] + Sodium [periplasm] → Acetate [cytosol] + Sodium [cytosol]
   Genes: bin2_fa_76

5. D-alanyl-D-alanine (DalaDala) transport via ABC system (periplasm)
   D-Alanyl-D-alanine [periplasm] + ATP [cytosol] + H2O [cytosol] → ADP [cytosol] + D-Alanyl-D-alanine [cytosol] + H+ [cytosol] + Phosphate [cytosol]

6. L-aspartate transport via ABC system (periplasm), EC 3.6.3.21
   L-Aspartate [periplasm] + ATP [cytosol] + H2O [cytosol] → ADP [cytosol] + L-Aspartate [cytosol] + H+ [cytosol] + Phosphate [cytosol]
   Genes: bin2_fa_53

7. L-aspartate uptake via facillitated diffusion
   L-Aspartate [periplasm] ⇌ L-Aspartate [cytosol]

8. Butyrate transport via proton symport, reversible (periplasm)
   Butyrate (n-C4:0) [periplasm] + H+ [periplasm] → Butyrate (n-C4:0) [cytosol] + H+ [cytosol]
   Genes: bin2_fa_76

9. Butyrate transport via sodium symport (periplasm)
   Butyrate (n-C4:0) [periplasm] + Sodium [periplasm] → Butyrate (n-C4:0) [cytosol] + Sodium [cytosol]
   Genes: bin2_fa_76

10. Cinnamic acid transport  diffusion  periplasm
   Trans-Cinnamate [cytosol] ⇌ Trans-Cinnamate [periplasm]

11. Chloramphenicol transport via diffusion  periplasm to cytosol
   Chloramphenicol [periplasm] → Chloramphenicol [cytosol]

12. CO2 transporter via diffusion (periplasm)
   CO2 [periplasm] ⇌ CO2 [cytosol]
   Genes: none (spontaneous)

13. Creatine transport via proton symport  reversible  periplasm
   Creatine cytosol [periplasm] + H+ [periplasm] → Creatine cytosol [cytosol] + H+ [cytosol]

14. Cretinine transport via proton symport  reversible  periplasm
   Creatinine [periplasm] + H+ [periplasm] → Creatinine [cytosol] + H+ [cytosol]

15. L-fucose transport via proton symport (periplasm)
   L-Fucose [periplasm] + H+ [periplasm] → L-Fucose [cytosol] + H+ [cytosol]
   Genes: bin2_fa_48

16. D-galactarte transport via proton symport, reversible (periplasm)
   D-Galactarate [periplasm] + H+ [periplasm] → D-Galactarate [cytosol] + H+ [cytosol]
   Genes: bin2_fa_61

17. D-glucarate transport via proton symport, reversible (periplasm)
   D-Glucarate [periplasm] + H+ [periplasm] → D-Glucarate [cytosol] + H+ [cytosol]
   Genes: bin2_fa_61

18. L-glutamine transport via ABC system (periplasm), EC 3.6.3.21
   ATP [cytosol] + L-Glutamine [periplasm] + H2O [cytosol] → ADP [cytosol] + L-Glutamine [cytosol] + H+ [cytosol] + Phosphate [cytosol]
   Genes: bin2_fa_53

19. L-glutamate transport via ABC system (periplasm), EC 3.6.3.21
   ATP [cytosol] + L-Glutamate [periplasm] + H2O [cytosol] → ADP [cytosol] + L-Glutamate [cytosol] + H+ [cytosol] + Phosphate [cytosol]
   Genes: bin2_fa_53

20. Glycine transport via facillitated diffusion
   Glycine [cytosol] ⇌ Glycine [periplasm]

21. H2O transport via diffusion (periplasm)
   H2O [periplasm] ⇌ H2O [cytosol]
   Genes: none (spontaneous)

22. L-histidine transport via ABC system (periplasm), EC 3.6.3.21
   ATP [cytosol] + H2O [cytosol] + L-Histidine [periplasm] → ADP [cytosol] + H+ [cytosol] + L-Histidine [cytosol] + Phosphate [cytosol]
   Genes: bin2_fa_53

23. L-histidine reversible transport via proton symport (periplasm)
   H+ [periplasm] + L-Histidine [periplasm] → H+ [cytosol] + L-Histidine [cytosol]
   Genes: bin2_fa_63

24. Indole transport via proton symport, irreversible (periplasm)
   H+ [periplasm] + Indole [periplasm] → H+ [cytosol] + Indole [cytosol]
   Genes: bin2_fa_23

25. Cytosine transport in via proton symport  periplasm
   5-Methylcytosine [periplasm] + H+ [periplasm] → 5-Methylcytosine [cytosol] + H+ [cytosol]

26. Passive diffusion
   M-Xylene [periplasm] ⇌ M-Xylene [cytosol]

27. Propanal transport via channel (periplasm)
   Propanal [cytosol] ⇌ Propanal [periplasm]

28. H+/Propionate symporter (periplasm)
   H+ [periplasm] + Propionate (n-C3:0) [periplasm] → H+ [cytosol] + Propionate (n-C3:0) [cytosol]
   Genes: bin2_fa_76

29. Na+/Propionate symporter (periplasm)
   Sodium [periplasm] + Propionate (n-C3:0) [periplasm] → Sodium [cytosol] + Propionate (n-C3:0) [cytosol]
   Genes: bin2_fa_76

30. L-proline transport via ABC system (periplasm)
   ATP [cytosol] + H2O [cytosol] + L-Proline [periplasm] → ADP [cytosol] + H+ [cytosol] + Phosphate [cytosol] + L-Proline [cytosol]
   Genes: bin2_fa_53

31. Pyruvate reversible transport via proton symport (periplasm)
   H+ [periplasm] + Pyruvate [periplasm] → H+ [cytosol] + Pyruvate [cytosol]
   Genes: bin2_fa_76

32. Pyruvate transport via sodium symport
   Sodium [periplasm] + Pyruvate [periplasm] → Sodium [cytosol] + Pyruvate [cytosol]
   Genes: bin2_fa_76

33. P methyltoluene passive diffusion
   P-methyltoluene [periplasm] → P-methyltoluene [cytosol]

34. R 3 Hydroxy acid transport diffusion C101   periplasm
   3 Hydroxy 4Z decenic acid [periplasm] ⇌ 3 Hydroxy 4Z decenic acid [cytosol]

35. R 3 Hydroxy acid transport diffusion C120   periplasm
   3 Hydroxydodecanoic acid [periplasm] ⇌ 3 Hydroxydodecanoic acid [cytosol]

36. R 3 Hydroxyphenyl acid transport diffusion C40   periplasm
   3 Hydroxyphenylbutanoic acid [periplasm] ⇌ 3 Hydroxyphenylbutanoic acid [cytosol]

37. Shikimate transport in via proton symport (periplasm)
   H+ [periplasm] + Shikimate [periplasm] → H+ [cytosol] + Shikimate [cytosol]
   Genes: bin2_fa_44

38. Trinitrotoluene transport via diffusion  periplasm to cytosol  irreversible
   2 4 6 Trinitrotoluene [periplasm] → 2 4 6 Trinitrotoluene [cytosol]

39. Toluene transport in via proton symport
   H+ [periplasm] + Toluene [periplasm] → H+ [cytosol] + Toluene [cytosol]

40. L-tryptophan reversible transport via proton symport (periplasm)
   H+ [periplasm] + L-Tryptophan [periplasm] → H+ [cytosol] + L-Tryptophan [cytosol]
   Genes: bin2_fa_63

41. Tetracycline transport
   H+ [periplasm] + Tetracycline [periplasm] → H+ [cytosol] + Tetracycline [cytosol]

42. Vanillinproton symport transport
   H+ [periplasm] + Vanillin [periplasm] → H+ [cytosol] + Vanillin [cytosol]

43. L-arginine transport via ABC system (periplasm), EC 3.6.3.21
   L-Arginine [periplasm] + ATP [cytosol] + H2O [cytosol] → ADP [cytosol] + L-Arginine [cytosol] + H+ [cytosol] + Phosphate [cytosol]
   Genes: bin2_fa_53

44. L-arginine transport out via proton antiport (cytoplasm to periplasm)
   L-Arginine [cytosol] + H+ [periplasm] → L-Arginine [periplasm] + H+ [cytosol]

45. Arsenate reversible transport via symport (periplasm)
   Arsenate [periplasm] + H+ [periplasm] → Arsenate [cytosol] + H+ [cytosol]
   Genes: bin2_fa_49

46. Arsenate transporter via sodium antiport (periplasm)
   Arsenate [cytosol] + Sodium [periplasm] → Arsenate [periplasm] + Sodium [cytosol]

47. L-cysteine export via ABC system (cytoplasm to periplasm), EC 3.6.3.21
   ATP [cytosol] + L-Cysteine [cytosol] + H2O [cytosol] → ADP [cytosol] + L-Cysteine [periplasm] + H+ [cytosol] + Phosphate [cytosol]

48. L-cysteine uptake via ABC system (periplasm), EC 3.6.3.21
   ATP [cytosol] + L-Cysteine [periplasm] + H2O [cytosol] → ADP [cytosol] + L-Cysteine [cytosol] + H+ [cytosol] + Phosphate [cytosol]
   Genes: bin2_fa_53

49. L-isoleucine transport via ABC system (periplasm)
   ATP [cytosol] + H2O [cytosol] + L-Isoleucine [periplasm] → ADP [cytosol] + H+ [cytosol] + L-Isoleucine [cytosol] + Phosphate [cytosol]
   Genes: bin2_fa_53

50. L-isoleucine transport out via proton antiport (periplasm)
   H+ [periplasm] + L-Isoleucine [cytosol] → H+ [cytosol] + L-Isoleucine [periplasm]

51. L-leucine transport via ABC system (periplasm)
   ATP [cytosol] + H2O [cytosol] + L-Leucine [periplasm] → ADP [cytosol] + H+ [cytosol] + L-Leucine [cytosol] + Phosphate [cytosol]
   Genes: bin2_fa_53

52. L-leucine transport out via proton antiport (periplasm)
   H+ [periplasm] + L-Leucine [cytosol] → H+ [cytosol] + L-Leucine [periplasm]

53. L-lysine transport via ABC system (periplasm), EC 3.6.3.21
   ATP [cytosol] + H2O [cytosol] + L-Lysine [periplasm] → ADP [cytosol] + H+ [cytosol] + L-Lysine [cytosol] + Phosphate [cytosol]
   Genes: bin2_fa_53

54. L-lysine transport out via proton antiport (cytoplasm to periplasm)
   H+ [periplasm] + L-Lysine [cytosol] → H+ [cytosol] + L-Lysine [periplasm]

55. L-methionine transport via ABC system (periplasm)
   ATP [cytosol] + H2O [cytosol] + L-Methionine [periplasm] → ADP [cytosol] + H+ [cytosol] + L-Methionine [cytosol] + Phosphate [cytosol]
   Genes: bin2_fa_53

56. L-methionine tranport out via proton antiport (periplasm)
   H+ [periplasm] + L-Methionine [cytosol] → H+ [cytosol] + L-Methionine [periplasm]

57. L-phenylalanine reversible transport via proton symport (periplasm)
   H+ [periplasm] + L-Phenylalanine [periplasm] → H+ [cytosol] + L-Phenylalanine [cytosol]
   Genes: bin2_fa_63

58. L-phenylalanine transport out (periplasm)
   L-Phenylalanine [cytosol] → L-Phenylalanine [periplasm]

59. L-tyrosine reversible transport via proton symport (periplasm)
   H+ [periplasm] + L-Tyrosine [periplasm] → H+ [cytosol] + L-Tyrosine [cytosol]
   Genes: bin2_fa_63

60. L-tyrosine transport out (periplasm)
   L-Tyrosine [cytosol] → L-Tyrosine [periplasm]

61. L-valine transport via ABC system (periplasm)
   ATP [cytosol] + H2O [cytosol] + L-Valine [periplasm] → ADP [cytosol] + H+ [cytosol] + Phosphate [cytosol] + L-Valine [cytosol]
   Genes: bin2_fa_53

62. L-valine transport out via proton antiport (periplasm)
   H+ [periplasm] + L-Valine [cytosol] → H+ [cytosol] + L-Valine [periplasm]

Genes: bin2_fa_76, bin2_fa_53, bin2_fa_49, bin2_fa_48, bin2_fa_61, bin2_fa_63, bin2_fa_23, bin2_fa_44